One subsystem of blankName (kaist-sbml/BtaSBML2964), a genome-scale metabolic model of Homo sapiens: 34 reactions and 10 genes.

reaction | equation | compartment | EC | gene rule | PMID
calciol,NADPH-hemoprotein reductase:oxygen oxidoreductase (25-hydroxylating) | H+ + NADPH + O2 + vitamin D3 → calcidiol + H2O + NADP+ | mitochondria | 1.14.13.- | CYP2E1 or CYP27A1 | 7937829
MAR02130 | 23s,25-dihydroxyvitamin D3 + H2O + NADP+ ⇌ calcidiol + H+ + NADPH + O2 | mitochondria | 1.14.13.- | CYP2E1 or COQ6 or CYP4V2 | 11012668
MAR02138 | calcidiol + H+ + NADPH + O2 → (24R)-24,25-dihydroxycalciol + H2O + NADP+ | mitochondria | 1.14.13.126 | CYP24A1 | 12466393, 12485911
MAR02140 | (24R)-24,25-dihydroxycalciol + H+ + NADH + O2 → calcitetrol + H2O + NAD+ | mitochondria | 1.14.13.126 | CYP24A1 | -
MAR02143 | calcitetrol + H+ + NADPH + O2 → 24-oxo-1alpha,25-dihydroxyvitamin D3 + 2 H2O + NADP+ | mitochondria | 1.14.13.- | CYP2E1 or COQ6 or CYP4V2 | -
MAR02145 | 24-oxo-1alpha,25-dihydroxyvitamin D3 + H+ + NADPH + O2 → 24-oxo-1alpha,23,25-trihydroxyvitamin D3 + H2O + NADP+ | mitochondria | 1.14.13.- | CYP2E1 or COQ6 or CYP4V2 | 11012668
MAR08006 | (24R)-24,25-dihydroxycalciol + H+ + NADPH + O2 → calcitetrol + H2O + NADP+ | mitochondria | - | - | -
MAR02767 | (24R)-24,25-dihydroxycalciol + H+ + NADH + O2 → 23S,25,26-trihydroxyvitamin D3 + H2O + NAD+ | mitochondria | 3.4.24.16 | CYP24A1 | 11012668
MAR02134 | 23S,25,26-trihydroxyvitamin D3 + O2 → 25-hydroxyvitamin D3-26,23-lactol + H2O2 | mitochondria | 1.14.13.- | CYP2E1 or COQ6 or CYP4V2 | 11012668
MAR02136 | 25-hydroxyvitamin D3-26,23-lactol + O2 → 25-hydroxyvitamin D3-26,23-lactone + H2O2 | mitochondria | 1.14.13.- | CYP2E1 or COQ6 or CYP4V2 | 11012668
calcidiol,adrenodoxin:oxygen oxidoreductase (1-hydroxylating) | calcidiol + H+ + NADPH + O2 → calcitriol + H2O + NADP+ | mitochondria | - | CUBN or CYP27B1 or GC or LRP2 | -
MAR02132 | 23s,25-dihydroxyvitamin D3 + H+ + NADH + O2 → 23S,25,26-trihydroxyvitamin D3 + H2O + NAD+ | mitochondria | 1.14.13.- | CYP2E1 or COQ6 or CYP4V2 | 11012668
MAR07996 | H+ + NADPH + O2 + vitamin D2 → 25-hydroxyvitamin D2 + H2O + NADP+ | mitochondria | 1.14.13.15 | CYP27A1 | -
MAR07999 | 25-hydroxyvitamin D2 + H+ + NADPH + O2 → 24R,25-dihyoxyvitamin D2 + H2O + NADP+ | mitochondria | 1.14.13.126 | CYP24A1 | -
MAR08003 | 24R,25-dihyoxyvitamin D2 + H+ + NADPH + O2 → 1-alpha,24R,25-trihydroxyvitamin D2 + H2O + NADP+ | mitochondria | - | - | -
MAR08004 | 25-hydroxyvitamin D2 + H+ + NADPH + O2 → 1-alpha,25-dihydroxyvitamin D2 + H2O + NADP+ | mitochondria | - | CUBN or CYP27B1 or GC or LRP2 | -
MAR08005 | 1-alpha,25-dihydroxyvitamin D2 + H+ + NADPH + O2 → 1-alpha,24R,25-trihydroxyvitamin D2 + H2O + NADP+ | mitochondria | - | - | -
MAR08012 | lumisterol 3 ⇌ previtamin D3 | cytosol | - | - | -
MAR08011 | previtamin D3 ⇌ provitamin D3 | cytosol | - | - | -
MAR02114 | provitamin D3 → vitamin D3 | cytosol | - | - | -
calciol,NADPH-hemoprotein reductase:oxygen oxidoreductase (25-hydroxylating) | H+ + NADPH + O2 + vitamin D3 → calcidiol + H2O + NADP+ | cytosol | 1.14.13.159 | CYP2R1 | 15465040, 7937829
calcidiol,adrenodoxin:oxygen oxidoreductase (1-hydroxylating) | calcidiol + H+ + NADPH + O2 → calcitriol + H2O + NADP+ | cytosol | 1.14.13.13 | CUBN or CYP27B1 or GC or LRP2 | 11856765, 12855575
MAR02129 | calcidiol + H+ + NADPH + O2 → 23s,25-dihydroxyvitamin D3 + H2O + NADP+ | cytosol | 1.14.13.- | CYP2E1 or COQ6 or CYP4V2 | 11012668
MAR02131 | 23s,25-dihydroxyvitamin D3 + H+ + NADH + O2 → 23S,25,26-trihydroxyvitamin D3 + H2O + NAD+ | cytosol | 1.14.13.- | CYP2E1 or COQ6 or CYP4V2 | 11012668
MAR02133 | 23S,25,26-trihydroxyvitamin D3 + O2 → 25-hydroxyvitamin D3-26,23-lactol + H2O2 | cytosol | 1.14.13.- | CYP2E1 or COQ6 or CYP4V2 | 11012668
MAR02135 | 25-hydroxyvitamin D3-26,23-lactol + O2 → 25-hydroxyvitamin D3-26,23-lactone + H2O2 | cytosol | 1.14.13.- | CYP2E1 or COQ6 or CYP4V2 | 11012668
MAR02137 | calcidiol + H+ + NADPH + O2 → (24R)-24,25-dihydroxycalciol + H2O + NADP+ | cytosol | 1.14.13.126 | CYP24A1 | 12466393, 12485911
MAR02139 | (24R)-24,25-dihydroxycalciol + H+ + NADH + O2 → calcitetrol + H2O + NAD+ | cytosol | 1.14.13.126 | CYP24A1 | -
MAR02142 | calcitetrol + H+ + NADPH + O2 → 24-oxo-1alpha,25-dihydroxyvitamin D3 + 2 H2O + NADP+ | cytosol | 1.14.13.- | CYP2E1 or COQ6 or CYP4V2 | -
MAR02144 | 24-oxo-1alpha,25-dihydroxyvitamin D3 + H+ + NADPH + O2 → 24-oxo-1alpha,23,25-trihydroxyvitamin D3 + H2O + NADP+ | cytosol | 1.14.13.- | CYP2E1 or COQ6 or CYP4V2 | 11012668
MAR08014 | previtamin D3 ⇌ vitamin D3 | cytosol | - | - | -
MAR08013 | previtamin D3 ⇌ tachysterol 3 | cytosol | - | - | -
MAR03435 | NADPH + O2 + 24,25,26,27-Tetranor-23-Oxo-Hydroxyvitamin D3 → calcitroic acid + H2O + NADP+ | cytosol | 2.3.1.16 | - | 11012668
MAR03436 | NADPH + O2 + 24,25,26,27-Tetranor-23-Oxo-Hydroxyvitamin D3 → calcitroic acid + H2O + NADP+ | mitochondria | - | CYP24A1 | 11012668

Genes: CYP2R1, CYP2E1, CYP27A1, CUBN, CYP27B1, GC, LRP2, COQ6, CYP4V2, CYP24A1

Subsystem: Vitamin D metabolism